SRR9222191.asm1 (Gibbons-Lab/2021_microbiome_course_data): Transport, Inner Membrane (part 2 of 2)
Organism: an organism or community that the file does not name
180 reactions and 120 genes.
The model file names no subsystems; reactions are grouped by the subsystem or pathway that their identifiers have in BiGG, VMH, KEGG or MetaCyc, so a group may be only a fragment of its pathway.

94. Nitrogen exchange, diffusion (periplasm)
   Nitrogen [periplasm] <=> Nitrogen [cytosol]

95. Ammonia transport out via proton antiport
   H+ [periplasm] + Ammonium [cytosol] => H+ [cytosol] + Ammonium [periplasm]
   Genes: k79_74_64

96. NMN permease (periplasm)
   NMN [periplasm] => NMN [cytosol]
   Genes: k79_35_2

97. Nitrate transport via ABC system (periplasm), EC 3.6.3.26
   ATP [cytosol] + H2O [cytosol] + Nitrate [periplasm] => ADP [cytosol] + H+ [cytosol] + Nitrate [cytosol] + Phosphate [cytosol]
   Genes: k79_60_118 or k79_68_77 or (k79_60_117 and k79_60_118) or (k79_60_118 and k79_68_77) or (k79_60_117 and k79_60_118 and k79_68_77)

98. Ornithine transport via ABC system (periplasm), EC 3.6.3.21
   ATP [cytosol] + H2O [cytosol] + Ornithine [periplasm] => ADP [cytosol] + H+ [cytosol] + Ornithine [cytosol] + Phosphate [cytosol]
   Genes: k79_131_10 or k79_40_22 or (k79_131_10 and k79_132_19) or (k79_131_10 and k79_9_5) or (k79_131_10 and k79_132_17 and k79_72_9)

99. Phosphatidate transport via ABC system (n-C12:0, periplasm)
   ATP [cytosol] + H2O [cytosol] + 1,2-didodecanoyl-sn-glycerol 3-phosphate [cytosol] => ADP [cytosol] + H+ [cytosol] + 1,2-didodecanoyl-sn-glycerol 3-phosphate [periplasm] + Phosphate [cytosol]
   Genes: k79_60_11

100. Phosphatidate transport via ABC system (n-C14:0, periplasm)
   ATP [cytosol] + H2O [cytosol] + 1,2-ditetradecanoyl-sn-glycerol 3-phosphate [cytosol] => ADP [cytosol] + H+ [cytosol] + 1,2-ditetradecanoyl-sn-glycerol 3-phosphate [periplasm] + Phosphate [cytosol]
   Genes: k79_60_11

101. Phosphatidate transport via ABC system (n-C14:1, periplasm)
   ATP [cytosol] + H2O [cytosol] + 1,2-ditetradec-7-enoyl-sn-glycerol 3-phosphate [cytosol] => ADP [cytosol] + H+ [cytosol] + 1,2-ditetradec-7-enoyl-sn-glycerol 3-phosphate [periplasm] + Phosphate [cytosol]
   Genes: k79_60_11

102. Phosphatidate transport via ABC system (n-C16:0, periplasm)
   ATP [cytosol] + H2O [cytosol] + 1,2-dihexadecanoyl-sn-glycerol 3-phosphate [cytosol] => ADP [cytosol] + H+ [cytosol] + 1,2-dihexadecanoyl-sn-glycerol 3-phosphate [periplasm] + Phosphate [cytosol]
   Genes: k79_60_11

103. Phosphatidate transport via ABC system (n-C16:1, periplasm)
   ATP [cytosol] + H2O [cytosol] + 1,2-dihexadec-9-enoyl-sn-glycerol 3-phosphate [cytosol] => ADP [cytosol] + H+ [cytosol] + 1,2-dihexadec-9-enoyl-sn-glycerol 3-phosphate [periplasm] + Phosphate [cytosol]
   Genes: k79_60_11

104. Phosphatidate transport via ABC system (n-C18:0, periplasm)
   ATP [cytosol] + H2O [cytosol] + 1,2-dioctadecanoyl-sn-glycerol 3-phosphate [cytosol] => ADP [cytosol] + H+ [cytosol] + 1,2-dioctadecanoyl-sn-glycerol 3-phosphate [periplasm] + Phosphate [cytosol]
   Genes: k79_60_11

105. Phosphatidate transport via ABC system (n-C18:1, periplasm)
   ATP [cytosol] + H2O [cytosol] + 1,2-dioctadec-11-enoyl-sn-glycerol 3-phosphate [cytosol] => ADP [cytosol] + H+ [cytosol] + 1,2-dioctadec-11-enoyl-sn-glycerol 3-phosphate [periplasm] + Phosphate [cytosol]
   Genes: k79_60_11

106. Phosphatidylethanolamine transport via ABC system (n-C12:0, periplasm)
   ATP [cytosol] + H2O [cytosol] + Phosphatidylethanolamine (didodecanoyl, n-C12:0) [cytosol] => ADP [cytosol] + H+ [cytosol] + Phosphatidylethanolamine (didodecanoyl, n-C12:0) [periplasm] + Phosphate [cytosol]
   Genes: k79_60_11

107. Phosphatidylethanolamine transport via ABC system (n-C14:1, periplasm)
   ATP [cytosol] + H2O [cytosol] + Phosphatidylethanolamine (ditetradec-7-enoyl, n-C14:1) [cytosol] => ADP [cytosol] + H+ [cytosol] + Phosphatidylethanolamine (ditetradec-7-enoyl, n-C14:1) [periplasm] + Phosphate [cytosol]
   Genes: k79_60_11

108. Phosphatidylethanolamine transport via ABC system (n-C16:1, periplasm)
   ATP [cytosol] + H2O [cytosol] + Phosphatidylethanolamine (dihexadec-9enoyl, n-C16:1) [cytosol] => ADP [cytosol] + H+ [cytosol] + Phosphatidylethanolamine (dihexadec-9enoyl, n-C16:1) [periplasm] + Phosphate [cytosol]
   Genes: k79_60_11

109. Phosphatidylglycerol transport via ABC system (n-C12:0, periplasm)
   ATP [cytosol] + H2O [cytosol] + Phosphatidylglycerol (didodecanoyl, n-C12:0) [cytosol] => ADP [cytosol] + H+ [cytosol] + Phosphatidylglycerol (didodecanoyl, n-C12:0) [periplasm] + Phosphate [cytosol]
   Genes: k79_60_11

110. Phosphatidylglycerol transport via ABC system (n-C14:0, periplasm)
   ATP [cytosol] + H2O [cytosol] + Phosphatidylglycerol (ditetradecanoyl, n-C14:0) [cytosol] => ADP [cytosol] + H+ [cytosol] + Phosphatidylglycerol (ditetradecanoyl, n-C14:0) [periplasm] + Phosphate [cytosol]
   Genes: k79_60_11

111. Phosphatidylglycerol transport via ABC system (n-C14:1, periplasm)
   ATP [cytosol] + H2O [cytosol] + Phosphatidylglycerol (ditetradec-7-enoyl, n-C14:1) [cytosol] => ADP [cytosol] + H+ [cytosol] + Phosphatidylglycerol (ditetradec-7-enoyl, n-C14:1) [periplasm] + Phosphate [cytosol]
   Genes: k79_60_11

112. Phosphatidylglycerol transport via ABC system (n-C16:0, periplasm)
   ATP [cytosol] + H2O [cytosol] + Phosphatidylglycerol (dihexadecanoyl, n-C16:0) [cytosol] => ADP [cytosol] + H+ [cytosol] + Phosphatidylglycerol (dihexadecanoyl, n-C16:0) [periplasm] + Phosphate [cytosol]
   Genes: k79_60_11

113. Phosphatidylglycerol transport via ABC system (n-C16:1, periplasm)
   ATP [cytosol] + H2O [cytosol] + Phosphatidylglycerol (dihexadec-9-enoyl, n-C16:1) [cytosol] => ADP [cytosol] + H+ [cytosol] + Phosphatidylglycerol (dihexadec-9-enoyl, n-C16:1) [periplasm] + Phosphate [cytosol]
   Genes: k79_60_11

114. Phosphatidylglycerol transport via ABC system (n-C18:0, periplasm)
   ATP [cytosol] + H2O [cytosol] + Phosphatidylglycerol (dioctadecanoyl, n-C18:0) [cytosol] => ADP [cytosol] + H+ [cytosol] + Phosphatidylglycerol (dioctadecanoyl, n-C18:0) [periplasm] + Phosphate [cytosol]
   Genes: k79_60_11

115. Phosphatidylglycerol transport via ABC system (n-C18:1, periplasm)
   ATP [cytosol] + H2O [cytosol] + Phosphatidylglycerol (dioctadec-11-enoyl, n-C18:1) [cytosol] => ADP [cytosol] + H+ [cytosol] + Phosphatidylglycerol (dioctadec-11-enoyl, n-C18:1) [periplasm] + Phosphate [cytosol]
   Genes: k79_60_11

116. Phosphatidylglycerophosphate transport via ABC system (n-C12:0, periplasm)
   ATP [cytosol] + H2O [cytosol] + Phosphatidylglycerophosphate (didodecanoyl, n-C12:0) [cytosol] => ADP [cytosol] + H+ [cytosol] + Phosphatidylglycerophosphate (didodecanoyl, n-C12:0) [periplasm] + Phosphate [cytosol]
   Genes: k79_60_11

117. Phosphatidylglycerophosphate transport via ABC system (n-C14:0, periplasm)
   ATP [cytosol] + H2O [cytosol] + Phosphatidylglycerophosphate (ditetradecanoyl, n-C14:0) [cytosol] => ADP [cytosol] + H+ [cytosol] + Phosphatidylglycerophosphate (ditetradecanoyl, n-C14:0) [periplasm] + Phosphate [cytosol]
   Genes: k79_60_11

118. Phosphatidylglycerophosphate transport via ABC system (n-C14:1, periplasm)
   ATP [cytosol] + H2O [cytosol] + Phosphatidylglycerophosphate (ditetradec-7-enoyl, n-C14:1) [cytosol] => ADP [cytosol] + H+ [cytosol] + Phosphatidylglycerophosphate (ditetradec-7-enoyl, n-C14:1) [periplasm] + Phosphate [cytosol]
   Genes: k79_60_11

119. Phosphatidylglycerophosphate transport via ABC system (n-C16:0, periplasm)
   ATP [cytosol] + H2O [cytosol] + Phosphatidylglycerophosphate (dihexadecanoyl, n-C16:0) [cytosol] => ADP [cytosol] + H+ [cytosol] + Phosphatidylglycerophosphate (dihexadecanoyl, n-C16:0) [periplasm] + Phosphate [cytosol]
   Genes: k79_60_11

120. Phosphatidylglycerophosphate transport via ABC system (n-C16:1, periplasm)
   ATP [cytosol] + H2O [cytosol] + Phosphatidylglycerophosphate (dihexadec-9-enoyl, n-C16:1) [cytosol] => ADP [cytosol] + H+ [cytosol] + Phosphatidylglycerophosphate (dihexadec-9-enoyl, n-C16:1) [periplasm] + Phosphate [cytosol]
   Genes: k79_60_11

121. Phosphatidylglycerophosphate transport via ABC system (n-C18:0, periplasm)
   ATP [cytosol] + H2O [cytosol] + Phosphatidylglycerophosphate (dioctadecanoyl, n-C18:0) [cytosol] => ADP [cytosol] + H+ [cytosol] + Phosphatidylglycerophosphate (dioctadecanoyl, n-C18:0) [periplasm] + Phosphate [cytosol]
   Genes: k79_60_11

122. Phosphatidylglycerophosphate transport via ABC system (n-C18:1, periplasm)
   ATP [cytosol] + H2O [cytosol] + Phosphatidylglycerophosphate (dioctadec-11-enoyl, n-C18:1) [cytosol] => ADP [cytosol] + H+ [cytosol] + Phosphatidylglycerophosphate (dioctadec-11-enoyl, n-C18:1) [periplasm] + Phosphate [cytosol]
   Genes: k79_60_11

123. Phosphate transport in via three Na+ symporter (periplasm)
   3 Sodium [periplasm] + Phosphate [periplasm] => 3 Sodium [cytosol] + Phosphate [cytosol]
   Genes: k79_17_30

124. L-Prolinylglycine (Pro-Gly) transport via ABC system (periplasm)
   ATP [cytosol] + H2O [cytosol] + L-Prolinylglycine [periplasm] => ADP [cytosol] + H+ [cytosol] + Phosphate [cytosol] + L-Prolinylglycine [cytosol]
   Genes: (k79_141_17 and k79_141_18 and k79_141_19 and k79_141_20) or (k79_129_12 and k79_141_17 and k79_141_18 and k79_141_19 and k79_141_20) or (k79_141_17 and k79_141_18 and k79_141_19 and k79_141_20 and k79_141_21) or (k79_141_17 and k79_141_18 and k79_141_19 and k79_141_20 and k79_71_43)

125. L-proline transport via ABC system (periplasm)
   ATP [cytosol] + H2O [cytosol] + L-Proline [periplasm] => ADP [cytosol] + H+ [cytosol] + Phosphate [cytosol] + L-Proline [cytosol]
   Genes: k79_35_31 or k79_35_44 or k79_41_2 or k79_68_77 or (k79_131_11 and k79_9_6)

126. Pseudouridine transport via permease
   Pseudouridine [periplasm] => Pseudouridine [cytosol]
   Genes: k79_22_58

127. Putrescine transport via ABC system (periplasm), EC 3.6.3.31
   ATP [cytosol] + H2O [cytosol] + Putrescine [periplasm] => ADP [cytosol] + H+ [cytosol] + Phosphate [cytosol] + Putrescine [cytosol]
   Genes: k79_32_11 or k79_32_9 or (k79_112_22 and k79_32_11) or (k79_112_23 and k79_141_65 and k79_32_10) or (k79_32_10 and k79_32_11 and k79_32_9) or (k79_112_25 and k79_32_10 and k79_32_11 and k79_32_9) or (k79_32_10 and k79_32_11 and k79_32_8 and k79_32_9)

128. D-ribose transport via ABC system (periplasm), EC 3.6.3.17
   ATP [cytosol] + H2O [cytosol] + D-Ribose [periplasm] => ADP [cytosol] + H+ [cytosol] + Phosphate [cytosol] + D-Ribose [cytosol]
   Genes: k79_14_34 or k79_68_104

129. Salmochelin S4 transport via ABC system periplasm
   ATP [cytosol] + H2O [cytosol] + Salmochelin-S4 [cytosol] => ADP [cytosol] + H+ [cytosol] + Phosphate [cytosol] + Salmochelin-S4 [periplasm]
   Genes: k79_139_124 or k79_60_11

130. Sulfite transport via ABC system (periplasm)
   ATP [cytosol] + H2O [cytosol] + Sulfite [periplasm] => ADP [cytosol] + H+ [cytosol] + Phosphate [cytosol] + Sulfite [cytosol]
   Genes: k79_141_65 or (k79_139_46 and k79_60_118)

131. Sucrose transport via PEP:Pyr  (periplasm)
   Phosphoenolpyruvate [cytosol] + Sucrose [periplasm] => Pyruvate [cytosol] + Sucrose 6-phosphate [cytosol]
   Genes: k79_40_5 or (k79_141_74 and k79_141_76) or (k79_141_74 and k79_141_76 and k79_22_5)

132. D Tagatose transport via PEPPyr PTS periplasm
   Phosphoenolpyruvate [cytosol] + D-Tagatose [periplasm] => Pyruvate [cytosol] + D-Tagatose-1-phosphate [cytosol]
   Genes: k79_141_74 and k79_33_5

133. Thymidine transport in via proton symport (periplasm)
   H+ [periplasm] + Thymidine [periplasm] => H+ [cytosol] + Thymidine [cytosol]
   Genes: k79_22_58

134. L-threonine transport via ABC system (periplasm)
   ATP [cytosol] + H2O [cytosol] + L-Threonine [periplasm] => ADP [cytosol] + H+ [cytosol] + Phosphate [cytosol] + L-Threonine [cytosol]
   Genes: k79_103_9 or k79_139_129 or k79_41_2

135. Trinitrotoluene transport via diffusion  periplasm to cytosol  irreversible
   2 4 6 Trinitrotoluene [periplasm] => 2 4 6 Trinitrotoluene [cytosol]

136. Trehalose transport via PEP:Pyr PTS (periplasm), EC 2.7.1.69
   Phosphoenolpyruvate [cytosol] + Trehalose [periplasm] => Pyruvate [cytosol] + Alpha,alpha'-Trehalose 6-phosphate [cytosol]
   Genes: (k79_141_74 and k79_141_76) or (k79_141_76 and k79_41_13) or (k79_141_74 and k79_141_76 and k79_41_13)

137. Uric acid transporter
   H+ [periplasm] + Urate [periplasm] => H+ [cytosol] + Urate [cytosol]
   Genes: k79_74_38

138. Uracil transport in via proton symport (periplasm)
   H+ [periplasm] + Uracil [periplasm] => H+ [cytosol] + Uracil [cytosol]
   Genes: k79_60_84 or k79_74_38

139. Urea transport via facilitate diffusion (periplasm)
   Urea [periplasm] <=> Urea [cytosol]

140. Xanthine transport in via proton symport (periplasm)
   H+ [periplasm] + Xanthine [periplasm] => H+ [cytosol] + Xanthine [cytosol]
   Genes: k79_60_84 or k79_74_38

141. D-xylose transport via ABC system (periplasm)
   ATP [cytosol] + H2O [cytosol] + D-Xylose [periplasm] => ADP [cytosol] + H+ [cytosol] + Phosphate [cytosol] + D-Xylose [cytosol]
   Genes: k79_14_34

142. D-xylose transport in via proton symport (periplasm)
   H+ [periplasm] + D-Xylose [periplasm] => H+ [cytosol] + D-Xylose [cytosol]
   Genes: k79_100_38

143. Cadmium (Cd+2) transport out via proton antiport (periplasm)
   Cadmium [cytosol] + H+ [periplasm] + Potassium [periplasm] => Cadmium [periplasm] + H+ [cytosol] + Potassium [cytosol]
   Genes: k79_22_44

144. Ammonium transport out via K+ antiport (periplasm)
   Potassium [cytosol] + Ammonium [periplasm] => Potassium [periplasm] + Ammonium [cytosol]
   Genes: k79_139_134

145. Cobalt transport out via proton antiporter (periplasm)
   Co2+ [cytosol] + H+ [periplasm] + Potassium [periplasm] => Co2+ [periplasm] + H+ [cytosol] + Potassium [cytosol]
   Genes: k79_22_44

146. Iron(II) transport out via antiport (periplasm)
   Fe2+ [cytosol] + H+ [periplasm] + Potassium [periplasm] => Fe2+ [periplasm] + H+ [cytosol] + Potassium [cytosol]
   Genes: k79_22_44

147. Iron (II) transport via ABC system (GTP) (periplasm)
   Fe2+ [periplasm] + GTP [cytosol] + H2O [cytosol] => Fe2+ [cytosol] + GDP [cytosol] + H+ [cytosol] + Phosphate [cytosol]
   Genes: k79_104_46 or k79_39_23

148. Nickel transport out via antiport (periplasm)
   H+ [periplasm] + Potassium [periplasm] + Nickel [cytosol] => H+ [cytosol] + Potassium [cytosol] + Nickel [periplasm]
   Genes: k79_22_44

149. Zinc transport out via antiport (periplasm)
   H+ [periplasm] + Potassium [periplasm] + Zinc [cytosol] => H+ [cytosol] + Potassium [cytosol] + Zinc [periplasm]
   Genes: k79_22_44

150. D-carnitine transport via ABC system (periplasm)
   ATP [cytosol] + D-Carnitine [periplasm] + H2O [cytosol] => ADP [cytosol] + D-Carnitine [cytosol] + H+ [cytosol] + Phosphate [cytosol]
   Genes: k79_35_44 or k79_41_2

151. L-carnitine/D-carnitine antiporter (periplasm)
   D-Carnitine [cytosol] + L-Carnitine [periplasm] => D-Carnitine [periplasm] + L-Carnitine [cytosol]

152. Chromate transport via ABC system (periplasm)
   ATP [cytosol] + Chromate [periplasm] + H2O [cytosol] => ADP [cytosol] + Chromate [cytosol] + H+ [cytosol] + Phosphate [cytosol]
   Genes: k79_141_65 or (k79_139_46 and k79_60_118)

153. Chromate transport out via proton antiport (cytoplasm to periplasm)
   Chromate [cytosol] + H+ [periplasm] => Chromate [periplasm] + H+ [cytosol]
   Genes: k79_104_3

154. L-cysteine export via ABC system (cytoplasm to periplasm), EC 3.6.3.21
   ATP [cytosol] + L-Cysteine [cytosol] + H2O [cytosol] => ADP [cytosol] + L-Cysteine [periplasm] + H+ [cytosol] + Phosphate [cytosol]
   Genes: (k79_139_123 and k79_139_96) or (k79_139_96 and k79_60_10) or (k79_139_96 and k79_72_39)

155. L-cysteine uptake via ABC system (periplasm), EC 3.6.3.21
   ATP [cytosol] + L-Cysteine [periplasm] + H2O [cytosol] => ADP [cytosol] + L-Cysteine [cytosol] + H+ [cytosol] + Phosphate [cytosol]
   Genes: (k79_132_17 and k79_72_10 and k79_72_9) or (k79_132_17 and k79_72_9 and k79_9_6)

156. Formate transport via proton symport (uptake only, periplasm)
   Formate [periplasm] + H+ [periplasm] => Formate [cytosol] + H+ [cytosol]
   Genes: k79_89_23

157. Formate transport via diffusion (cytoplasm to periplasm)
   Formate [cytosol] => Formate [periplasm]
   Genes: k79_89_23

158. Glycine betaine transport via ABC system (periplasm)
   ATP [cytosol] + Glycine betaine [periplasm] + H2O [cytosol] => ADP [cytosol] + Glycine betaine [cytosol] + H+ [cytosol] + Phosphate [cytosol]
   Genes: k79_22_53 or k79_35_44 or k79_68_77 or k79_71_59 or (k79_71_10 and k79_74_83)

159. Glycine betaine transport via proton antiport (periplasm)
   Glycine betaine [cytosol] + H+ [periplasm] => Glycine betaine [periplasm] + H+ [cytosol]

160. Glycine transport in via sodium symport (periplasm)
   Glycine [periplasm] + Sodium [periplasm] => Glycine [cytosol] + Sodium [cytosol]
   Genes: k79_109_10

161. Glycine transport via facillitated diffusion
   Glycine [cytosol] <=> Glycine [periplasm]

162. Glutathione export via ABC system (cytoplasm to periplasm)
   ATP [cytosol] + Reduced glutathione [cytosol] + H2O [cytosol] => ADP [cytosol] + Reduced glutathione [periplasm] + H+ [cytosol] + Phosphate [cytosol]
   Genes: k79_60_11 or (k79_139_123 and k79_139_96) or (k79_139_96 and k79_60_10) or (k79_139_96 and k79_72_39)

163. Reduced glutathione via ABC system (periplasm)
   ATP [cytosol] + Reduced glutathione [periplasm] + H2O [cytosol] => ADP [cytosol] + Reduced glutathione [cytosol] + H+ [cytosol] + Phosphate [cytosol]
   Genes: (k79_129_12 and k79_141_20 and k79_71_39 and k79_71_41) or (k79_136_53 and k79_141_20 and k79_141_21 and k79_71_41) or (k79_141_20 and k79_141_21 and k79_71_39 and k79_71_41)

164. L-isoleucine transport via ABC system (periplasm)
   ATP [cytosol] + H2O [cytosol] + L-Isoleucine [periplasm] => ADP [cytosol] + H+ [cytosol] + L-Isoleucine [cytosol] + Phosphate [cytosol]
   Genes: k79_103_9 or k79_139_129 or k79_41_2 or k79_68_28 or (k79_131_11 and k79_9_6)

165. L-isoleucine transport out via proton antiport (periplasm)
   H+ [periplasm] + L-Isoleucine [cytosol] => H+ [cytosol] + L-Isoleucine [periplasm]
   Genes: k79_139_100

166. L-isoleucine reversible transport via proton symport (periplasm)
   H+ [periplasm] + L-Isoleucine [periplasm] => H+ [cytosol] + L-Isoleucine [cytosol]
   Genes: k79_73_19

167. L-leucine transport via ABC system (periplasm)
   ATP [cytosol] + H2O [cytosol] + L-Leucine [periplasm] => ADP [cytosol] + H+ [cytosol] + L-Leucine [cytosol] + Phosphate [cytosol]
   Genes: k79_103_9 or k79_139_129 or k79_35_31 or k79_41_2 or k79_68_28 or (k79_131_11 and k79_9_6)

168. L-leucine transport out via proton antiport (periplasm)
   H+ [periplasm] + L-Leucine [cytosol] => H+ [cytosol] + L-Leucine [periplasm]
   Genes: k79_139_100

169. L-leucine reversible transport via proton symport (periplasm)
   H+ [periplasm] + L-Leucine [periplasm] => H+ [cytosol] + L-Leucine [cytosol]
   Genes: k79_73_19

170. L-methionine transport via ABC system (periplasm)
   ATP [cytosol] + H2O [cytosol] + L-Methionine [periplasm] => ADP [cytosol] + H+ [cytosol] + L-Methionine [cytosol] + Phosphate [cytosol]
   Genes: (k79_131_11 and k79_9_6) or (k79_40_21 and k79_40_22) or (k79_35_42 and k79_35_43 and k79_35_44) or (k79_35_44 and k79_40_20 and k79_40_21) or (k79_40_20 and k79_40_21 and k79_40_22)

171. L-methionine tranport out via proton antiport (periplasm)
   H+ [periplasm] + L-Methionine [cytosol] => H+ [cytosol] + L-Methionine [periplasm]
   Genes: k79_139_100

172. Manganese transport in via permease (no H+)
   Manganese [cytosol] => Manganese [periplasm]
   Genes: k79_60_62

173. Manganese (Mn+2) transport in via proton symport (periplasm)
   H+ [periplasm] + Manganese [periplasm] => H+ [cytosol] + Manganese [cytosol]
   Genes: k79_41_26

174. Protoheme transport via ABC system  periplasm to cytosol
   ATP [cytosol] + H2O [cytosol] + Protoheme [periplasm] => ADP [cytosol] + H+ [cytosol] + Protoheme [cytosol] + Phosphate [cytosol]
   Genes: k79_11_9

175. Protoheme transport via ABC system (periplasm), EC 3.6.3.41
   ATP [cytosol] + H2O [cytosol] + Protoheme [cytosol] => ADP [cytosol] + H+ [cytosol] + Protoheme [periplasm] + Phosphate [cytosol]

176. Spermidine transport via ABC system (periplasm), EC 3.6.3.31
   ATP [cytosol] + H2O [cytosol] + Spermidine [periplasm] => ADP [cytosol] + H+ [cytosol] + Phosphate [cytosol] + Spermidine [cytosol]
   Genes: k79_32_9 or (k79_112_22 and k79_32_11) or (k79_112_23 and k79_141_65 and k79_32_10) or (k79_32_10 and k79_32_11 and k79_32_8 and k79_32_9)

177. Spermidine transport out via proton antiport (periplasm)
   H+ [periplasm] + Spermidine [cytosol] => H+ [cytosol] + Spermidine [periplasm]

178. L-valine transport via ABC system (periplasm)
   ATP [cytosol] + H2O [cytosol] + L-Valine [periplasm] => ADP [cytosol] + H+ [cytosol] + Phosphate [cytosol] + L-Valine [cytosol]
   Genes: k79_103_9 or k79_139_129 or k79_41_2 or k79_68_28 or (k79_131_11 and k79_9_6)

179. L-valine transport out via proton antiport (periplasm)
   H+ [periplasm] + L-Valine [cytosol] => H+ [cytosol] + L-Valine [periplasm]
   Genes: k79_139_100

180. L-valine reversible transport via proton symport (periplasm)
   H+ [periplasm] + L-Valine [periplasm] => H+ [cytosol] + L-Valine [cytosol]
   Genes: k79_73_19